One subsystem of Model Exported from COBRA Toolbox (hongzhonglu/Unified_Yeast_GEMs_Database), a genome-scale metabolic model of Yarrowia lipolytica CLIB122: 8 reactions and 7 genes.

1. acetyl CoA synthetase, EC 6.2.1.1
   Coenzyme_A + Acetate + ATP -> Acetyl_CoA + AMP + Diphosphate  (peroxisome)
   Genes: COBRAProtein45

2. alcohol dehydrogenase ethanol, EC 1.1.1.1, 1.1.1.71
   Nicotinamide adenine dinucleotide + Ethanol <-> H + Nicotinamide adenine dinucleotide reduced + Acetaldehyde  (cytoplasm)
   Genes: COBRAProtein87

3. formaldehyde dehydrogenase, EC 1.1.1.284, 1.2.1.1
   Nicotinamide adenine dinucleotide + Formaldehyde + Reduced_glutathione <-> H + Nicotinamide adenine dinucleotide reduced + S_Formylglutathione  (cytoplasm)
   Genes: COBRAProtein263

4. pyruvate decarboxylase, EC 4.1.1.1
   H + Pyruvate -> CO2 + Acetaldehyde  (cytoplasm)
   Genes: COBRAProtein541

5. acetyl CoA hydrolase, EC 3.1.2.1
   H2O + Acetyl_CoA -> H + Acetate + Coenzyme_A  (cytoplasm)
   Genes: COBRAProtein28 Closed in the default model.

6. acetyl CoA synthetase, EC 6.2.1.1
   ATP + Acetate + Coenzyme_A -> AMP + Diphosphate + Acetyl_CoA  (cytoplasm)
   Genes: COBRAProtein419

7. acetyl CoA synthetase, EC 6.2.1.1
   Coenzyme_A + ATP + Acetate -> Acetyl_CoA + AMP + Diphosphate  (mitochondrion)
   Genes: COBRAProtein45

8. homocitrate synthase
   H2O + Acetyl_CoA + 2_Oxoglutarate -> H + Coenzyme_A + 2 Hydroxybutane 1 2 4 tricarboxylate  (mitochondrion)
   Genes: COBRAProtein421

Genes: COBRAProtein28, COBRAProtein45, COBRAProtein87, COBRAProtein263, COBRAProtein419, COBRAProtein421, COBRAProtein541

Subsystem: Pyruvate Metabolism